A KEGG organism pathway
Organism: Bacillus velezensis FZB42 (Prokaryotes > Bacteria > Bacilli > Bacillus)
Genes are placed on KEGG's reference pathway by orthology. The organism may not use every step.

[Reaction sequence 1]
1) alpha-D-Glucose => alpha-D-Glucose 6-phosphate. ATP + alpha-D-Glucose <=> ADP + alpha-D-Glucose 6-phosphate (R01786, EC 2.7.1.2). Catalysed by glucokinase: RBAM_023170.
2) alpha-D-Glucose 6-phosphate <=> D-Fructose 6-phosphate (R13199, EC 5.3.1.9). Catalysed by glucose-6-phosphate isomerase: RBAM_028430.
3) D-Fructose 6-phosphate => D-Fructose 1,6-bisphosphate. ATP + D-Fructose 6-phosphate <=> ADP + D-Fructose 1,6-bisphosphate (R00756, EC 2.7.1.11). Catalysed by 6-phosphofructokinase 1: RBAM_026240.
4) D-Fructose 1,6-bisphosphate <=> Glycerone phosphate + D-Glyceraldehyde 3-phosphate (R01068, EC 4.1.2.13). Catalysed by fructose-bisphosphate aldolase, class II: RBAM_034280.
5) Glycerone phosphate <=> D-Glyceraldehyde 3-phosphate. D-Glyceraldehyde 3-phosphate <=> Glycerone phosphate (R01015, EC 5.3.1.1). Catalysed by triosephosphate isomerase (TIM): RBAM_031280.
6) D-Glyceraldehyde 3-phosphate <=> 3-Phospho-D-glyceroyl phosphate. D-Glyceraldehyde 3-phosphate + Orthophosphate + NAD+ <=> 3-Phospho-D-glyceroyl phosphate + NADH + H+ (R01061, EC 1.2.1.12, 1.2.1.59). Catalysed by glyceraldehyde 3-phosphate dehydrogenase (phosphorylating): gap (RBAM_031300); glyceraldehyde-3-phosphate dehydrogenase (NAD(P)+) (phosphorylating): RBAM_026060. Alternatively: D-Glyceraldehyde 3-phosphate + Orthophosphate + NADP+ <=> 3-Phospho-D-glyceroyl phosphate + NADPH + H+ (R01063, EC 1.2.1.59). Catalysed by glyceraldehyde-3-phosphate dehydrogenase (NAD(P)+) (phosphorylating): RBAM_026060.
7) 3-Phospho-D-glyceroyl phosphate <=> 3-Phospho-D-glycerate. ATP + 3-Phospho-D-glycerate <=> ADP + 3-Phospho-D-glyceroyl phosphate (R01512, EC 2.7.2.3). Catalysed by phosphoglycerate kinase: RBAM_031290.
8) 3-Phospho-D-glycerate <=> 2-Phospho-D-glycerate. 2-Phospho-D-glycerate <=> 3-Phospho-D-glycerate (R01518, EC 5.4.2.12). Catalysed by 2,3-bisphosphoglycerate-independent phosphoglycerate mutase: gpmI (RBAM_031270).
9) 2-Phospho-D-glycerate <=> Phosphoenolpyruvate. 2-Phospho-D-glycerate <=> Phosphoenolpyruvate + H2O (R00658, EC 4.2.1.11). Catalysed by enolase 1/2/3: eno (RBAM_031260).
10) Phosphoenolpyruvate => Pyruvate. ATP + Pyruvate <=> ADP + Phosphoenolpyruvate (R00200, EC 2.7.1.40). Catalysed by pyruvate kinase: pyk (RBAM_026230).

[Reaction sequence 2]
1) Oxaloacetate => Phosphoenolpyruvate. ATP + Oxaloacetate <=> ADP + Phosphoenolpyruvate + CO2 (R00341, EC 4.1.1.49). Catalysed by phosphoenolpyruvate carboxykinase (ATP): pckA (RBAM_027580).
2) Phosphoenolpyruvate <=> 2-Phospho-D-glycerate. Reaction R00658 (eno), as in step 9 of reaction sequence 1.
3) 2-Phospho-D-glycerate <=> 3-Phospho-D-glycerate. Reaction R01518 (gpmI), as in step 8 of reaction sequence 1.
4) 3-Phospho-D-glycerate <=> 3-Phospho-D-glyceroyl phosphate. Reaction R01512 (RBAM_031290), as in step 7 of reaction sequence 1.
5) 3-Phospho-D-glyceroyl phosphate <=> D-Glyceraldehyde 3-phosphate. Reaction R01061 (gap, RBAM_026060), as in step 6 of reaction sequence 1. Alternatively: Reaction R01063 (RBAM_026060), as in step 6 of reaction sequence 1.
6) D-Glyceraldehyde 3-phosphate <=> Glycerone phosphate. Reaction R01015 (RBAM_031280), as in step 5 of reaction sequence 1.
7) Glycerone phosphate + D-Glyceraldehyde 3-phosphate <=> D-Fructose 1,6-bisphosphate. Reaction R01068 (RBAM_034280), as in step 4 of reaction sequence 1.
8) D-Fructose 1,6-bisphosphate => D-Fructose 6-phosphate. D-Fructose 1,6-bisphosphate + H2O <=> D-Fructose 6-phosphate + Orthophosphate (R00762, EC 3.1.3.11). Catalysed by fructose-1,6-bisphosphatase II: glpX (RBAM_034250); fructose-1,6-bisphosphatase III: RBAM_037000.

[Reaction sequence 3]
1) Pyruvate + Thiamin diphosphate => 2-(alpha-Hydroxyethyl)thiamine diphosphate. Pyruvate + Thiamin diphosphate <=> 2-(alpha-Hydroxyethyl)thiamine diphosphate + CO2 (R00014, EC 1.2.4.1). Catalysed by pyruvate dehydrogenase E1 component subunit alpha: pdhA (RBAM_014420); pyruvate dehydrogenase E1 component subunit beta: RBAM_014430.
2) 2-(alpha-Hydroxyethyl)thiamine diphosphate + Enzyme N6-(lipoyl)lysine <=> [Dihydrolipoyllysine-residue acetyltransferase] S-acetyldihydrolipoyllysine + Thiamin diphosphate (R03270, EC 1.2.4.1). Catalysed by pyruvate dehydrogenase E1 component subunit alpha: pdhA; pyruvate dehydrogenase E1 component subunit beta: RBAM_014430.
3) [Dihydrolipoyllysine-residue acetyltransferase] S-acetyldihydrolipoyllysine <=> Acetyl-CoA + Enzyme N6-(dihydrolipoyl)lysine. Acetyl-CoA + Enzyme N6-(dihydrolipoyl)lysine <=> CoA + [Dihydrolipoyllysine-residue acetyltransferase] S-acetyldihydrolipoyllysine (R02569, EC 2.3.1.12). Catalysed by pyruvate dehydrogenase E2 component (dihydrolipoyllysine-residue acetyltransferase): RBAM_008320, pdhC (RBAM_014440).
  Alternative to steps 1-3: Pyruvate => Acetyl-CoA. Pyruvate + CoA + NAD+ <=> Acetyl-CoA + CO2 + NADH + H+ (R00209, EC 1.2.1.104). Catalysed by pyruvate dehydrogenase E1 component subunit alpha: pdhA; pyruvate dehydrogenase E1 component subunit beta: RBAM_014430; dihydrolipoyl dehydrogenase: lpdA (RBAM_008330), lpdA (RBAM_014450), lpdA (RBAM_022340); pyruvate dehydrogenase E2 component (dihydrolipoyllysine-residue acetyltransferase): RBAM_008320, pdhC.
4) Enzyme N6-(dihydrolipoyl)lysine <=> Enzyme N6-(lipoyl)lysine. Enzyme N6-(dihydrolipoyl)lysine + NAD+ <=> Enzyme N6-(lipoyl)lysine + NADH + H+ (R07618, EC 1.8.1.4). Catalysed by dihydrolipoyl dehydrogenase: lpdA.

[Further reactions]
  alpha-D-Glucose <=> beta-D-Glucose (R01602, EC 5.1.3.3). Catalysed by aldose 1-epimerase: RBAM_018480.
  beta-D-Glucose => beta-D-Glucose 6-phosphate. ATP + beta-D-Glucose <=> ADP + beta-D-Glucose 6-phosphate (R01600, EC 2.7.1.2). Catalysed by glucokinase: RBAM_023170.
  alpha-D-Glucose 6-phosphate <=> beta-D-Glucose 6-phosphate (R02739, EC 5.3.1.9). Catalysed by glucose-6-phosphate isomerase: RBAM_028430.
  alpha-D-Glucose 6-phosphate <=> beta-D-Fructose 6-phosphate (R02740, EC 5.3.1.9). Catalysed by glucose-6-phosphate isomerase: RBAM_028430.
  Acetate => Acetyl-CoA. ATP + Acetate + CoA <=> AMP + Diphosphate + Acetyl-CoA (R00235, EC 6.2.1.1). Catalysed by acetyl-CoA synthetase: RBAM_026490, acsA (RBAM_026800).
  Acetaldehyde <=> Acetate. Acetaldehyde + NAD+ + H2O <=> Acetate + NADH + H+ (R00710, EC 1.2.1.3). Catalysed by aldehyde dehydrogenase (NAD+): RBAM_019060, RBAM_026600, RBAM_036890.
  (S)-Lactate <=> Pyruvate. (S)-Lactate + NAD+ <=> Pyruvate + NADH + H+ (R00703, EC 1.1.1.27). Catalysed by L-lactate dehydrogenase: RBAM_003290.
  Ethanol <=> Acetaldehyde. Ethanol + NADP+ <=> Acetaldehyde + NADPH + H+ (R00746, EC 1.1.1.2). Catalysed by alcohol dehydrogenase (NADP+): RBAM_005740.
  Ethanol <=> Acetaldehyde. Ethanol + NAD+ <=> Acetaldehyde + NADH + H+ (R00754, EC 1.1.1.1). Catalysed by S-(hydroxymethyl)glutathione dehydrogenase / alcohol dehydrogenase: RBAM_003560, RBAM_005890; alcohol dehydrogenase, propanol-preferring: adhP (RBAM_017440).
  D-Glucose 1-phosphate <=> alpha-D-Glucose 6-phosphate (R00959, EC 5.4.2.2). Catalysed by phosphoglucomutase: RBAM_009570.
  D-Glucose => alpha-D-Glucose 6-phosphate. Protein N(pi)-phospho-L-histidine + D-Glucose <=> Protein histidine + alpha-D-Glucose 6-phosphate (R02738, EC 2.7.1.199). Catalysed by sugar PTS system EIIA component: RBAM_020380; glucose PTS system EIICBA or EIICB component: RBAM_013660.
  Salicin => Salicin 6-phosphate. Protein N(pi)-phospho-L-histidine + Salicin <=> Protein histidine + Salicin 6-phosphate (R04394, EC 2.7.1.-). Catalysed by sugar PTS system EIIA component: RBAM_020380.
  Salicin 6-phosphate => beta-D-Glucose 6-phosphate. Salicin 6-phosphate + H2O <=> Salicyl alcohol + beta-D-Glucose 6-phosphate (R05134, EC 3.2.1.86). Catalysed by 6-phospho-beta-glucosidase: RBAM_035760; 6-phospho-beta-glucosidase: RBAM_003590, RBAM_019360, RBAM_035900, ascB (RBAM_036350).
  Arbutin => Arbutin 6-phosphate. Protein N(pi)-phospho-L-histidine + Arbutin <=> Protein histidine + Arbutin 6-phosphate (R05132, EC 2.7.1.-). Catalysed by sugar PTS system EIIA component: RBAM_020380.
  Arbutin 6-phosphate => beta-D-Glucose 6-phosphate. Arbutin 6-phosphate + H2O <=> Hydroquinone + beta-D-Glucose 6-phosphate (R05133, EC 3.2.1.86). Catalysed by 6-phospho-beta-glucosidase: RBAM_035760; 6-phospho-beta-glucosidase: RBAM_003590, RBAM_019360, RBAM_035900, ascB.

[Compounds on the reference map, across all species]
Pyruvate; Acetyl-CoA; D-Glucose; Acetate; Oxaloacetate; Thiamin diphosphate; Phosphoenolpyruvate; Acetaldehyde; D-Fructose 6-phosphate; D-Glucose 1-phosphate; Glycerone phosphate; D-Glyceraldehyde 3-phosphate; (S)-Lactate; 3-Phospho-D-glycerate; beta-D-Glucose; 3-Phospho-D-glyceroyl phosphate; alpha-D-Glucose; D-Fructose 1,6-bisphosphate; Ethanol; 2-Phospho-D-glycerate; alpha-D-Glucose 6-phosphate; 2,3-Bisphospho-D-glycerate; beta-D-Glucose 6-phosphate; Salicin; 2-(alpha-Hydroxyethyl)thiamine diphosphate; Arbutin; Arbutin 6-phosphate; Salicin 6-phosphate; Enzyme N6-(lipoyl)lysine; Enzyme N6-(dihydrolipoyl)lysine; [Dihydrolipoyllysine-residue acetyltransferase] S-acetyldihydrolipoyllysine

Name of this pathway: Glycolysis / Gluconeogenesis - Bacillus velezensis FZB42
KEGG pathway bay00010
Class: Metabolism > Carbohydrate metabolism

Glycolysis is the process of converting glucose into pyruvate and generating small amounts of ATP (energy) and NADH (reducing power). It is a central pathway that produces important precursor metabolites: six-carbon compounds of glucose-6P and fructose-6P and three-carbon compounds of glycerone-P, glyceraldehyde-3P, glycerate-3P, phosphoenolpyruvate, and pyruvate. Acetyl-CoA, another important precursor metabolite, is produced by oxidative decarboxylation of pyruvate. When the enzyme genes of this pathway are examined in completely sequenced genomes, the reaction steps of three-carbon compounds from glycerone-P to pyruvate form a conserved core module, which is found in almost all organisms and which sometimes contains operon structures in bacterial genomes. Gluconeogenesis is a synthesis pathway of glucose from noncarbohydrate precursors. It is essentially a reversal of glycolysis with minor variations of alternative paths.

[Modules complete in this genome]
  Glycolysis, core module involving three-carbon compounds (M00002)
  Gluconeogenesis, oxaloacetate => fructose-6P (M00003)
  Glycolysis (Embden-Meyerhof pathway), glucose => pyruvate (M00001)
  Pyruvate oxidation, pyruvate => acetyl-CoA (M00307)

[Related pathways]
  Citrate cycle (TCA cycle); Pentose phosphate pathway; Starch and sucrose metabolism; Pyruvate metabolism; Propanoate metabolism; Carbon fixation by Calvin cycle
